iMM1415 (ImNotaGit/MTA): N-Glycan Degradation
Organism: Mus musculus
16 reactions and 15 genes.

1. Alpha-mannosidase (A_MANASE)
   2 H2O + (alpha-D-mannosyl)2-beta-D-mannosyl-N-acetylglucosamine => 2 D-Mannose + Beta-1,4-mannose-N-acetylglucosamine  (cytosol)
   Genes: Man2c1

2. Endo-beta-N-acetylglucosaminidase (ENGASE)
   H2O + De-Fuc form of PA6 (w/o peptide linkage) => N-Acetyl-D-glucosamine + De-Fuc, reducing GlcNAc removed form of PA6 (w/o peptide linkage)  (cytosol)
   Genes: Engase

3. SIAASE
   2 H2O + De-Fuc, reducing GlcNAc removed form of PA6 (w/o peptide linkage) => 2 N-Acetylneuraminate + De-Fuc, reducing GlcNAc removed, de-Sia form of PA6 (w/o peptide linkage)  (cytosol)
   Genes: Neu2 or Neu4

4. Endo-beta-N-acetylglucosaminidase (ENGASE2)
   H2O + N2m2nmasn (w/o peptide linkage) => N-Acetyl-D-glucosamine + Reducing GlcNAc removed form of n2m2nmasn (w/o peptide)  (cytosol)
   Genes: Engase

5. Alpha-fucosidase, extracellular (FUCASEe)
   H2O + PA6 => L-Fucose + De-Fuc form of PA6  (extracellular space)
   Genes: Fuca2

6. Alpha-fucosidase, lysosomal (FUCASEly)
   H2O + PA6 => L-Fucose + De-Fuc form of PA6  (lysosome)
   Genes: Fuca1

7. Glycosylasparaginase, lysosomal (GASNASEly)
   H2O + De-Fuc form of PA6 => Asn X Ser FSLASH Thr l + De-Fuc form of PA6 (w/o peptide linkage)  (lysosome)
   Genes: Aga

8. Endo-beta-N-acetylglucosaminidase, lysosomal (ENGASEly)
   H2O + De-Fuc form of PA6 (w/o peptide linkage) => N-Acetyl-D-glucosamine + De-Fuc, reducing GlcNAc removed form of PA6 (w/o peptide linkage)  (lysosome)

9. Sialidase, lysosomal (SIAASEly)
   2 H2O + De-Fuc, reducing GlcNAc removed form of PA6 (w/o peptide linkage) => 2 N-Acetylneuraminate + De-Fuc, reducing GlcNAc removed, de-Sia form of PA6 (w/o peptide linkage)  (lysosome)
   Genes: Ctsa and Glb1 and Galns and Neu1

10. Beta-galactosidase, lysosomal (GALASE1ly)
   2 H2O + De-Fuc, reducing GlcNAc removed, de-Sia form of PA6 (w/o peptide linkage) => 2 D-Galactose + De-Fuc, reducing GlcNAc removed, de-Sia, de-Gal form of PA6 (w/o peptide linkage)  (lysosome)
   Genes: (Ctsa and Glb1 and Galns and Neu1) or (Ctsa and Glb1)

11. Beta-N-acetylhexosaminidase, lysosomal (AHEXASEly)
   2 H2O + De-Fuc, reducing GlcNAc removed, de-Sia, de-Gal form of PA6 (w/o peptide linkage) => 2 N-Acetyl-D-glucosamine + (alpha-D-mannosyl)2-beta-D-mannosyl-N-acetylglucosamine  (lysosome)
   Genes: Hexa or Hexb or (Hexa and Hexb)

12. Alpha-mannosidase, lysosomal (A_MANASEly)
   2 H2O + (alpha-D-mannosyl)2-beta-D-mannosyl-N-acetylglucosamine => 2 D-Mannose + Beta-1,4-mannose-N-acetylglucosamine  (lysosome)
   Genes: Man2b1

13. Beta-mannosidase, lysosomal (B_MANNASEly)
   H2O + Beta-1,4-mannose-N-acetylglucosamine => N-Acetyl-D-glucosamine + D-Mannose  (lysosome)
   Genes: Manba

14. Glycosylasparaginase, lysosomal (GASNASE2ly)
   H2O + N-Acetyl-beta-D-glucosaminyl-1,2-alpha-D-mannosyl-1,3-(N-acetyl-beta-D-glucosaminyl-1,2-alpha-D-mannosyl-1,6)-(N-acetyl-beta-D-glucosaminyl-1,4)-beta-D-mannosyl-1,4-N-acetyl-beta-D-glucosaminyl-R => Asn X Ser FSLASH Thr l + N2m2nmasn (w/o peptide linkage)  (lysosome)
   Genes: Aga

15. Endo-beta-N-acetylglucosaminidase, lysosomal (ENGASE2ly)
   H2O + N2m2nmasn (w/o peptide linkage) => N-Acetyl-D-glucosamine + Reducing GlcNAc removed form of n2m2nmasn (w/o peptide)  (lysosome)

16. Beta-N-acetylhexosaminidase, lysosomal (AHEXASE2ly)
   3 H2O + Reducing GlcNAc removed form of n2m2nmasn (w/o peptide) => 3 N-Acetyl-D-glucosamine + (alpha-D-mannosyl)2-beta-D-mannosyl-N-acetylglucosamine  (lysosome)
   Genes: Hexb or Hexa or (Hexa and Hexb)